Citric Acid Cycle in Buchnera aphidicola BCc
Subsystem of EMBL GEMs Buchnera aphidicola BCc, a genome-scale metabolic model of Buchnera aphidicola BCc. It holds 3 reactions and 3 genes.
The model file names no subsystems; reactions are grouped by the subsystem or pathway that their identifiers have in BiGG, VMH, KEGG or MetaCyc, so a group may be only a fragment of its pathway.

reaction | equation | compartment | EC | gene rule | PMID
ATP-Citrate lyase | ATP + Citrate + CoA -> Acetyl-CoA + ADP + Oxaloacetate + Phosphate | cytosol | 4.1.3.6 | - | -
2-Oxogluterate dehydrogenase | 2-Oxoglutarate + CoA + NAD+ -> CO2 + NADH + Succinyl-CoA | cytosol | 2.3.1.61 | WP_011672528.1 and WP_011672575.1 and WP_011672576.1 | -
Succinate dehydrogenase | FADH2 + Fumarate -> FAD + Succinate | cytosol | 1.3.5.1 | - | -

Genes: WP_011672528.1, WP_011672575.1, WP_011672576.1